AGORA2 Clostridium bolteae 90A5: N-glycan degradation
Organism: Clostridium bolteae 90A5
6 reactions and 11 genes.

- N4-(Acetyl-Beta-D-Glucosaminyl)Asparagine + H2O ⇌ N-acetyl-D-glucosamine + L-asparagine in the cytosol. 1-beta-Aspartyl-N-acetyl-D-glucosaminylamine L-asparaginohydrolase, encoded by WP_002567867.1.
- CMP-N-acetyl-beta-neuraminate(2-) + alpha-N-acetylneuraminosyl-(2->3)-beta-D-galactosyl-(1->4)-beta-D-glucosylceramide(1-) ⇌ CMP + GD3 + H+ in the cytosol. CMP-N-acetylneuraminate:alpha-N-acetylneuraminyl-2,3-beta-D-galactoside alpha-2,8-N-acetylneuraminyltransferase, encoded by HMPREF1095_RS04050.
- alpha-N-Acetylneuraminyl-2,3-beta-D-galactosyl-R + CMP-N-acetyl-beta-neuraminate(2-) ⇌ alpha-N-Acetylneuraminyl-2,8-alpha-N-acetylneuraminyl-2,3-beta-D- galactosyl-R + CMP + H+ in the cytosol. CMP-N-acetylneuraminate:alpha-N-acetylneuraminyl-2,3-beta-D-galactoside alpha-2,8-N-acetylneuraminyltransferase, encoded by HMPREF1095_RS04050.
- N-acetylneuraminate + GT1b ⇌ GQ1 + H2O in the cytosol. Acylneuraminyl hydrolase, encoded by HMPREF1095_RS28190 or HMPREF1095_RS02605 or WP_002566526.1 or HMPREF1095_RS08710 or HMPREF1095_RS01520 or HMPREF1095_RS25690.
- N-acetylneuraminate + D-galactosyl-N-acylsphingosine + H+ ⇌ N-Acetylneuraminyl-Galactosylceramide + H2O in the cytosol. Acylneuraminyl hydrolase, encoded by HMPREF1095_RS02605 or WP_002566526.1 or HMPREF1095_RS08710 or HMPREF1095_RS01520 or HMPREF1095_RS25690 or HMPREF1095_RS28190.
- ganglioside GM1 + H2O ⇌ N-Acetyl-D-galactosaminyl-1,4-beta-N-acetylneuraminyl-2,3-alpha-D- galactosyl-1,4-beta-D-glucosylceramide + D-Galactose in the cytosol. D-Galactosyl-N-acetyl-D-galactosaminyl-(N-acetylneuraminyl)-D- galactosyl-D-glucosylceramide galactohydrolase, encoded by HMPREF1095_RS00360 or HMPREF1095_RS17355 or WP_002568128.1.